One subsystem of 98671.20 (emmamglass/ProbioticsAndWomensHealth), a genome-scale metabolic model of Pseudoglutamicibacter albus: 12 reactions and 11 genes.
The model file names no subsystems; reactions are grouped by the subsystem or pathway that their identifiers have in BiGG, VMH, KEGG or MetaCyc, so a group may be only a fragment of its pathway.
Identifiers like nae:BHE16_09090 are KEGG genes, often of other species, which seem to stand in for this genome's matching genes.

1. 6-Phosphogluconolactonase, EC 3.1.1.31
   H2O + 6-phospho-D-glucono-1-5-lactone ⇌ 6-Phospho-D-gluconate + H+  (cytosol)
   Genes: nae:BHE16_09090 or cej:GC089_08350

2. Phosphogluconate Dehydrogenase (Decarboxylating), EC 1.1.1.351, 1.1.1.44
   NADP + 6-Phospho-D-gluconate ⇌ D-Ribulose5-phosphate + NADPH + CO2  (cytosol)
   Genes: snu:SPNA45_01674

3. Erythrose-4-Phosphate Epimerase, EC 5.1.3.1
   D-Ribulose5-phosphate ⇌ D-Xylulose5-phosphate  (cytosol)
   Genes: krh:KRH_11670

4. Transketolase, EC 2.2.1.1
   D-Xylulose5-phosphate + alpha-D-Ribose 5-phosphate ⇌ Sedoheptulose7-phosphate + Glyceraldehyde3-phosphate  (cytosol)
   Genes: aai:AARI_18870

5. D-Fructose 6-phosphate:D-glyceraldehyde-3-phosphate glycolaldehyde transferase, EC 2.2.1.1
   D-Xylulose5-phosphate + D-Erythrose4-phosphate ⇌ Glyceraldehyde3-phosphate + 6-O-phosphonato-beta-D-fructofuranose  (cytosol)
   Genes: aai:AARI_18870

6. Transaldolase, EC 2.2.1.2
   Glyceraldehyde3-phosphate + Sedoheptulose7-phosphate ⇌ D-fructose-6-phosphate + D-Erythrose4-phosphate  (cytosol)
   Genes: dco:SAMEA4475696_1786

7. 5-phosphoribose isomerase, EC 5.3.1.6
   ribose-5-phosphate ⇌ D-Ribulose5-phosphate  (cytosol)
   Genes: nae:BHE16_02010

8. ATP:(R)-glycerate 2-phosphotransferase, EC 2.7.1.-, 2.7.1.165, 2.7.1.31
   ATP + Glycerate ⇌ ADP + H+ + 2-Phospho-D-glycerate  (cytosol)
   Genes: caer:CSV91_07250

9. Phosphoglucomutase, EC 5.4.2.2, 5.4.2.7
   Ribose 1-phosphate ⇌ alpha-D-Ribose 5-phosphate  (cytosol)
   Genes: salx:SALLE_v1c03860

10. Ribokinase, EC 2.7.1.15
   ATP + D-Ribose ⇌ ADP + H+ + ribose-5-phosphate  (cytosol)
   Genes: aai:AARI_27570

11. 5-phosphoribose pyrophosphorylase, EC 2.7.6.1
   ribose-5-phosphate + ATP ⇌ AMP + H+ + PRPP  (cytosol)
   Genes: nae:BHE16_04985

12. Deoxyribokinase, EC 2.7.1.15
   deoxyribose-5-phosphate + ADP + H+ ⇌ Thyminose + ATP  (cytosol)
   Genes: aai:AARI_27570

Genes: nae:BHE16_09090, cej:GC089_08350, snu:SPNA45_01674, nae:BHE16_04985, aai:AARI_18870, krh:KRH_11670, nae:BHE16_02010, dco:SAMEA4475696_1786, caer:CSV91_07250, salx:SALLE_v1c03860, aai:AARI_27570

Subsystem: Pentose phosphate pathway